One subsystem of Saccharomyces cerevisiae S288c (tkn-tub/bioelectrodynamics), a genome-scale metabolic model of Saccharomyces cerevisiae S288C: 4 reactions.
The model file names no subsystems; reactions are grouped by the subsystem or pathway that their identifiers have in BiGG, VMH, KEGG or MetaCyc, so a group may be only a fragment of its pathway.

1. L glutamate 5 semialdehyde dehydratase reversible mitochondrial
   L Glutamate 5 semialdehyde <=> 1 Pyrroline 5 carboxylate + H + H2O  (AUXOS)

2. L glutamate 5 semialdehyde dehydratase reversible mitochondrial
   L Glutamate 5 semialdehyde <=> 1 Pyrroline 5 carboxylate + H + H2O  (PROTS)

3. D1 pyrroline 5 carboxylate dehydrogenase mitochondrial
   L Glutamate 5 semialdehyde + H2O + NADP+ => L Glutamate + 2 H + Nicotinamide adenine dinucleotide phosphate reduced  (AUXOS)

4. D1 pyrroline 5 carboxylate dehydrogenase mitochondrial
   L Glutamate 5 semialdehyde + H2O + NADP+ => L Glutamate + 2 H + Nicotinamide adenine dinucleotide phosphate reduced  (PROTS)

Subsystem: Proline Metabolism